# Mismatch repair - Chlamydia psittaci MN
KEGG pathway cpsi03430
Organism: Chlamydia psittaci MN (Prokaryotes > Bacteria > Chlamydiota > Chlamydia)
Derived from the reference map by orthology, which does not show that the pathway is active here.
Class: Genetic Information Processing > Replication and repair

DNA mismatch repair (MMR) is a highly conserved biological pathway that plays a key role in maintaining genomic stability. MMR corrects DNA mismatches generated during DNA replication, thereby preventing mutations from becoming permanent in dividing cells. MMR also suppresses homologous recombination and was recently shown to play a role in DNA damage signaling. Defects in MMR are associated with genome-wide instability, predisposition to certain types of cancer including HNPCC, resistance to certain chemotherapeutic agents, and abnormalities in meiosis and sterility in mammalian systems. The Escherichia coli MMR pathway has been extensively studied and is well characterized. In E. coli, the mismatch-activated MutS-MutL-ATP complex licenses MutH to incise the nearest unmethylated GATC sequence. UvrD and an exonuclease generate a gap. This gap is filled by pol III and DNA ligase. The GATC sites are then methylated by Dam. Several human MMR proteins have been identified based on their homology to E. coli MMR proteins. These include human homologs of MutS and MutL. Although E. coli MutS and MutL proteins are homodimers, human MutS and MutL homologs are heterodimers. The role of hemimethylated dGATC sites as a signal for strand discrimination is not conserved from E. coli to human. Human MMR is presumed to be nick-directed in vivo, and is thought to discriminate daughter and template strands using a strand-specific nick.

Genes:
ligA (B599_0663): DNA ligase, NAD-dependent [K01972; EC 6.5.1.2]
dnaE (B599_0087): DNA polymerase III, alpha subunit [K02337; EC 2.7.7.7]
dnaN (B599_0484): DNA polymerase III, beta subunit [K02338; EC 2.7.7.7]
B599_0447: DNA polymerase III, delta subunit [K02340; EC 2.7.7.7]
B599_0099: exonuclease, DNA polymerase III, epsilon subunit family domain protein [K02342; EC 2.7.7.7]
B599_0417: exonuclease, DNA polymerase III, epsilon subunit family domain protein [K02342; EC 2.7.7.7]
dnaX (B599_0363): DNA polymerase III, subunits gamma and tau [K02343; EC 2.7.7.7]
dnaX_1 (B599_0549): DNA polymerase III subunit gamma/tau [K02343; EC 2.7.7.7]
ssb (B599_0444): single-strand DNA-binding protein [K03111]
mutS (B599_0886): DNA mismatch repair protein MutS [K03555]
mutL (B599_1018): DNA mismatch repair protein MutL [K03572]
xseA (B599_0338): exodeoxyribonuclease VII, large subunit [K03601; EC 3.1.11.6]
B599_0337: exonuclease VII small subunit [K03602; EC 3.1.11.6]
pcrA (B599_1054): ATP-dependent DNA helicase pcrA [K03657; EC 5.6.2.4]
recJ (B599_0204): single-stranded-DNA-specific exonuclease [K07462; EC 3.1.-.-]
